1316408.3 (emmamglass/PATHGENN): Carbon fixation in photosynthetic organisms
Organism: Streptococcus sp. HSISM1
3 reactions and 3 genes.
The model file names no subsystems; reactions are grouped by the subsystem or pathway that their identifiers have in BiGG, VMH, KEGG or MetaCyc, so a group may be only a fragment of its pathway.
Gene identifiers with a prefix, such as scp:HMPREF0833_11145, appear to be sequence matches in KEGG and can belong to other species.

reaction | equation | compartment | EC | gene rule | PMID
D-fructose-6-phosphate D-erythrose-4-phosphate-lyase (adding phosphate, acetyl-phosphate-forming) | 6-O-phosphonato-beta-D-fructofuranose + Phosphate -> Acetylphosphate + D-Erythrose4-phosphate + H2O | cytosol | 4.1.2.22 | scp:HMPREF0833_11145 | -
Transketolase, Putative | D-fructose-6-phosphate + Glyceraldehyde3-phosphate <-> D-Xylulose5-phosphate + D-Erythrose4-phosphate | cytosol | 2.2.1.1 | apv:Apar_0129 | -
Sedoheptulose 1,7-Bisphosphate D-Glyceraldehyde-3-Phosphate-Lyase | Glycerone-phosphate + D-Erythrose4-phosphate <-> Sedoheptulose 1,7-bisphosphate | cytosol | 4.1.2.-, 4.1.2.13 | scp:HMPREF0833_11893 | -